Alternate Carbon Metabolism in Oceanobacillus caeni HM6
Subsystem of EMBL GEMs Oceanobacillus caeni HM6, a genome-scale metabolic model of Oceanobacillus caeni HM6. It holds 82 reactions and 66 genes.
The model file names no subsystems; reactions are grouped by the subsystem or pathway that their identifiers have in BiGG, VMH, KEGG or MetaCyc, so a group may be only a fragment of its pathway.

- H+ + NADH + 2-Dehydro-D-gluconate => D-Gluconate + NAD+ in the cytosol. 2-dehydro-D-gluconate reductase (NADH), encoded by WP_047184228.1.
- 5-Dehydro-D-gluconate + H+ + NADPH <=> D-Gluconate + NADP+ in the cytosol. 5-dehydro-D-gluconate reductase (EC 1.1.1.69), encoded by WP_047184886.1.
- H+ + NADPH + 2-Dehydro-D-gluconate => D-Gluconate + NADP+ in the cytosol. 2-dehydro-D-gluconate reductase (NADPH) (EC 1.1.1.215), encoded by WP_047184228.1.
- H2O + 2-Hydroxyhepta-2-4-dienedioate => 2,4-Dihydroxyhept-2-enedioate in the cytosol. 2hh24dd hydratase, encoded by WP_060668600.1.
- 2,4-Dihydroxyhept-2-enedioate => Pyruvate + Succinic semialdehyde in the cytosol. 2,4-dihydroxyhept-2-ene-1,7-dioic acid aldolase (EC 4.1.2.52), no gene assigned.
- Methylisocitrate <=> Pyruvate + Succinate in the cytosol. Methylisocitrate lyase (EC 4.1.3.30), encoded by WP_060667679.1.
- Succinyl-CoA + 3-Methylbutanoic acid <=> Succinate + Isovaleryl-CoA in the cytosol. 3-oxoacid CoA-transferase (Succinyl-CoA: 3-methylbutanoate), no gene assigned.
- 4-Methyl-2-oxopentanoate + CoA + Ferredoxin (oxidized form 4:2) <=> CO2 + H+ + Isovaleryl-CoA + Ferredoxin (reduced form 4:2) in the cytosol. 4-methyl-2-oxopentaoate dehydrogenase (ferredoxin), no gene assigned.
- Propanoyl-CoA + Succinate => Propionate (n-C3:0) + Succinyl-CoA in the cytosol. Propanoyl-CoA: succinate CoA-transferase (EC 2.8.3.1), encoded by WP_047185177.1.
- ATP + CoA + Propionate (n-C3:0) => ADP + Phosphate + Propanoyl-CoA in the cytosol. Acetate-CoA ligase (ADP-forming) (EC 6.2.1.13), encoded by WP_060667629.1.
- H2O + Oxaloacetate + Propanoyl-CoA => 2-Methylcitrate + CoA + H+ in the cytosol. 2-methylcitrate synthase (EC 2.3.3.5), encoded by WP_060667681.1.
- Phosphate + Propanoyl-CoA => CoA + Propanoyl phosphate in the cytosol. Phosphate acetyltransferase (EC 2.3.1.8), encoded by WP_060669030.1.
- ADP + Propanoyl phosphate <=> ATP + Propionate (n-C3:0) in the cytosol. Propionate kinase (EC 2.7.2.15), encoded by WP_060667986.1.
- Succinyl-CoA => (R)-Methylmalonyl-CoA in the cytosol. Methylmalonyl-CoA mutase (EC 5.4.99.2), encoded by WP_047183879.1 and WP_060668123.1.
- (R)-Methylmalonyl-CoA <=> (S)-Methylmalonyl-CoA in the cytosol. Methylmalonyl-CoA epimerase (EC 5.1.99.1), encoded by WP_060667610.1.
- H+ + (S)-Methylmalonyl-CoA => CO2 + Propanoyl-CoA in the cytosol. Methylmalonyl-CoA decarboxylase (EC 4.1.1.9), no gene assigned.
- N-acetylmuramate 6-phosphate + H2O => N-Acetyl-D-glucosamine 6-phosphate + D-Lactate in the cytosol. N-acetylmuramate 6-phosphate hydrolase (EC 4.2.1.126), encoded by WP_047185822.1.
- N-Acetyl-D-glucosamine 6-phosphate + H2O => Acetate + D-Glucosamine 6-phosphate in the cytosol. N-acetylglucosamine-6-phosphate deacetylase (EC 3.5.1.25), encoded by WP_060669252.1.
- D-Glucosamine 6-phosphate + H2O => D-Fructose 6-phosphate + Ammonium in the cytosol. Glucosamine-6-phosphate deaminase (EC 3.5.99.6), encoded by WP_060669254.1.
- D-Fructose 6-phosphate + H2O => D-Fructose + Phosphate in the cytosol. D-fructose 6-phosphate phosphatase, encoded by WP_060667585.1 or WP_060668467.1.
- ATP + D-Fructose => ADP + D-Fructose 6-phosphate + H+ in the cytosol. Hexokinase (D-fructose:ATP) (EC 2.7.1.4), encoded by WP_060668832.1.
- D-Mannitol 1-phosphate + NAD+ <=> D-Fructose 6-phosphate + H+ + NADH in the cytosol. Mannitol-1-phosphate 5-dehydrogenase (EC 1.1.1.17), encoded by WP_083452497.1.
- D-Mannose 6-phosphate <=> D-Fructose 6-phosphate in the cytosol. Mannose-6-phosphate isomerase (EC 5.3.1.8), encoded by WP_060668844.1.
- N-Acetyl-D-mannosamine 6-phosphate <=> N-Acetyl-D-glucosamine 6-phosphate in the cytosol. N-acetylmannosamine 6-phosphate epimerase (EC 5.1.3.9), no gene assigned.
- Methanol + NAD+ <=> Formaldehyde + H+ + NADH in the cytosol. Alcohol dehydrogenase (methanol) (EC 1.1.1.244), encoded by WP_047183650.1.
- D-Glyceraldehyde + H+ + NADH <=> Glycerol + NAD+ in the cytosol. Alcohol dehydrogenase (glycerol) (EC 1.1.1.72), encoded by WP_060668925.1.
- Glycerol + NAD+ => Dihydroxyacetone + H+ + NADH in the cytosol. Glycerol dehydrogenase (EC 1.1.1.6), encoded by WP_060668556.1.
- ATP + Glycerol => ADP + Glycerol 3-phosphate + H+ in the cytosol. Glycerol kinase (EC 2.7.1.30), encoded by WP_047184726.1.
- Glycerol 3-phosphate + H2O => Glycerol + Phosphate in the cytosol. Glycerol-3-phosphatase (EC 3.1.3.21), encoded by WP_060667585.1 or WP_060668467.1.
- NAD+ + Butanol <=> Butanal + H+ + NADH in the cytosol. Alcohol dehydrogenase (butanol) (EC 1.1.1, 1.1.1.-), encoded by WP_060668925.1.
- H2O + NADP+ + Propanal => 2 H+ + NADPH + Propionate (n-C3:0) in the cytosol. Aldehyde dehydrogenase (propanal, NADP), encoded by WP_047186619.1.
- Allantoate + 2 H+ + 2 H2O => CO2 + 2 Ammonium + (-)-Ureidoglycolate in the cytosol. Allantoate amidohydrolase (EC 3.5.3.9), encoded by WP_060669320.1.
- N-Acetyl-D-mannosamine + ATP => N-Acetyl-D-mannosamine 6-phosphate + ADP + H+ in the cytosol. N-acetyl-D-mannosamine kinase (EC 2.7.1.60), encoded by WP_047184732.1.
- D Arabinose <=> D-Ribulose in the cytosol. L-fucose isomerase (EC 5.3.1.3), encoded by WP_047183680.1.
- L-Arabinose <=> L-Ribulose in the cytosol. L-arabinose isomerase (EC 5.3.1.4), no gene assigned.
- ATP + L-Ribulose => ADP + H+ + L-Ribulose 5-phosphate in the cytosol. L-ribulokinase (L-ribulose) (EC 2.7.1.16), encoded by WP_060669131.1.
- L-Ribulose 5-phosphate <=> D-Xylulose 5-phosphate in the cytosol. L-ribulose-phosphate 4-epimerase (EC 5.1.3.4), no gene assigned.
- L-Arginine + H2O => L-Citrulline + Ammonium in the cytosol. Arginine deiminase (EC 3.5.3.6), encoded by WP_060668412.1.
- H2O + Cyclic diguanosine monophosphate => H+ + 5-Phosphoguanylyl(3->5)guanosine in the cytosol. 3,5-cyclic-nucleotide phosphodiesterase, encoded by WP_060668951.1 or WP_060668958.1 or WP_083452478.1.
- 2-Dehydro-3-deoxy-D-gluconate + ATP => 2-Dehydro-3-deoxy-D-gluconate 6-phosphate + ADP + H+ in the cytosol. 2-dehydro-3-deoxygluconokinase (EC 2.7.1.45), encoded by WP_083452602.1.
- ATP + Deoxyribose => 2-Deoxy-D-ribose 5-phosphate + ADP + H+ in the cytosol. Deoxyribokinase (EC 2.7.1.15), encoded by WP_047185976.1.
- 2-Deoxy-D-ribose 5-phosphate => Acetaldehyde + Glyceraldehyde 3-phosphate in the cytosol. Deoxyribose-phosphate aldolase (EC 4.1.2.4), encoded by WP_060668334.1.
- Acetaldehyde + H2O + NAD+ => Acetate + 2 H+ + NADH in the cytosol. Aldehyde dehydrogenase (acetaldehyde, NAD) (EC 1.2.1.5), encoded by WP_047186619.1.
- Acetaldehyde + H2O + NADP+ => Acetate + 2 H+ + NADPH in the cytosol. Aldehyde dehydrogenase (acetaldehyde, NADP) (EC 1.2.1.5), encoded by WP_047186619.1.
- D-Tagatose 1,6-biphosphate <=> Dihydroxyacetone phosphate + Glyceraldehyde 3-phosphate in the cytosol. Tagatose-bisphosphate aldolase (EC 4.1.2.40), no gene assigned.
- Dihydroxyacetone phosphate + H2O => Dihydroxyacetone + Phosphate in the cytosol. Alkaline phosphatase (EC 3.1.3.2), encoded by WP_060668778.1.
- 2-Deoxy-D-ribose 1-phosphate <=> 2-Deoxy-D-ribose 5-phosphate in the cytosol. Phosphopentomutase 2 (deoxyribose) (EC 5.4.2.7), encoded by WP_060667865.1 or WP_060668117.1.
- Formyl-CoA + Oxalate <=> Formate + Oxalyl-CoA in the cytosol. Formyl-CoA Transferase (EC 2.8.3.16), encoded by WP_060667610.1.
- ATP + D-Fructose 1-phosphate => ADP + D-Fructose 1,6-bisphosphate + H+ in the cytosol. Fructose-1-phosphate kinase (EC 2.7.1.56), encoded by WP_060668449.1.
- ATP + D-Galactose <=> ADP + Alpha-D-Galactose 1-phosphate + H+ in the cytosol. Galactokinase (EC 2.7.1.6), encoded by WP_060669353.1.
- Alpha-D-Galactose 1-phosphate + UDPglucose <=> D-Glucose 1-phosphate + UDPgalactose in the cytosol. UDPglucose--hexose-1-phosphate uridylyltransferase (EC 2.7.7.12), no gene assigned.
- D-Glucose 1-phosphate <=> D-Glucose 6-phosphate in the cytosol. Phosphoglucomutase (EC 5.4.2.5), encoded by WP_047184417.1.
- UDPglucose <=> UDPgalactose in the cytosol. UDPglucose 4-epimerase (EC 5.1.3.2), encoded by WP_060668307.1 or WP_060668624.1.
- Galactitol 1-phosphate + NAD+ <=> H+ + NADH + D-Tagatose 6-phosphate in the cytosol. Galactitol-1-phosphate dehydrogenase (EC 1.1.1.251, 1.1.1.), encoded by WP_060668298.1.
- ATP + D-Tagatose 6-phosphate => ADP + H+ + D-Tagatose 1,6-biphosphate in the cytosol. Phosphofructokinase (EC 2.7.1.56), encoded by WP_047185387.1.
- H+ + Hydroxypyruvate + NADH => (R)-Glycerate + NAD+ in the cytosol. Hydroxypyruvate reductase (NADH) (EC 1.1.1.81), encoded by WP_047184228.1 or WP_060667576.1 or WP_060667704.1.
- H+ + Hydroxypyruvate + NADPH => (R)-Glycerate + NADP+ in the cytosol. Hydroxypyruvate reductase (NADPH) (EC 1.1.1.81), encoded by WP_047184228.1.
- Myo-Inositol + NADP+ <=> H+ + NADPH + 2-Inosose in the cytosol. Ketoinositol reductase, encoded by WP_060668005.1 or WP_060669111.1.
- H2O + L-Lactaldehyde + NAD+ => 2 H+ + L-Lactate + NADH in the cytosol. Lactaldehyde dehydrogenase (EC 1.2.1.22), encoded by WP_047186619.1.
- H+ + L-Lactaldehyde + NADH <=> (S)-Propane-1,2-diol + NAD+ in the cytosol. Lacaldehyde reductase (S-propane-1,2-diol forming) (EC 1.1.1.77), encoded by WP_060668925.1.
- D-Malate + NAD+ => CO2 + NADH + Pyruvate in the cytosol. Malate decarboxylating oxidoreductase (decarboxylating) (EC 1.1.1.83), encoded by WP_060669208.1.
- H2O + Maltoheptaose => D-Glucose + Maltohexaose in the cytosol. Maltodextrin glucosidase (maltoheptaose) (EC 3.2.1.20), encoded by WP_047185223.1.
- H2O + Maltohexaose => D-Glucose + Maltopentaose in the cytosol. Maltodextrin glucosidase (maltohexaose) (EC 3.2.1.20), encoded by WP_047185223.1.
- H2O + Maltopentaose => D-Glucose + Maltotetraose in the cytosol. Maltodextrin glucosidase (maltopentaose) (EC 3.2.1.74), encoded by WP_047185223.1.
- H2O + Maltotetraose => D-Glucose + Maltotriose in the cytosol. Maltodextrin glucosidase (maltotetraose), encoded by WP_047185223.1.
- H2O + Maltotriose => D-Glucose + Maltose in the cytosol. Maltodextrin glucosidase (maltotriose) (EC 3.2.1.20), encoded by WP_047185223.1.
- H2O + 2-Oxopent-4-enoate => 4-Hydroxy-2-oxopentanoate in the cytosol. 2-oxopent-4-enoate hydratase (EC 4.2.1.80), encoded by WP_060668373.1 or WP_060668577.1 or WP_060668600.1.
- 4-Hydroxy-2-oxopentanoate => Acetaldehyde + Pyruvate in the cytosol. 4-hydroxy-2-oxopentanoate aldolase (EC 4.1.3.39), encoded by WP_060668575.1.
- H+ + NADPH + O2 + Phenylacetyl-CoA => H2O + NADP+ + Ring 1,2-epoxyphenylacetyl-CoA in the cytosol. Ring 1,2-phenylacetyl-CoA epoxidase (NADPH), no gene assigned.
- Ring 1,2-epoxyphenylacetyl-CoA <=> 2-oxepin-2(3H)-ylideneacetyl-CoA in the cytosol. Ring 1,2-epoxyphenylacetyl-CoA isomerase (oxepin-CoA forming), encoded by WP_060667614.1.
- 2-oxepin-2(3H)-ylideneacetyl-CoA + 2 H2O + NADP+ => 3-oxo-5,6-dehydrosuberyl-CoA + 2 H+ + NADPH in the cytosol. Oxepin-CoA hydrolase/ 3-oxo-5,6-dehydrosuberyl-CoA semialdehyde dehydrogenase (NADP+), no gene assigned.
- 3-oxo-5,6-dehydrosuberyl-CoA + CoA => 2,3-dehydroadipyl-CoA + Acetyl-CoA in the cytosol. 3-oxo-5,6-dehydrosuberyl-CoA thiolase (EC 2.3.1.223), encoded by (WP_060667611.1 and WP_060667614.1) or (WP_060667614.1 and WP_060667720.1).
- 2,3-dehydroadipyl-CoA + H2O <=> (3S)-3-Hydroxyadipyl-CoA in the cytosol. 2,3-dehydroadipyl-CoA hydratase (EC 4.2.1.17), encoded by WP_060667706.1 or WP_060667888.1.
- (3S)-3-Hydroxyadipyl-CoA + NAD+ <=> H+ + NADH + 3-Oxoadipyl-CoA in the cytosol. 3-hydroxyadipyl-CoA dehydrogenase (NAD+) (EC 1.1.1.35), no gene assigned.
- 2-Phosphoglycolate + H2O => Glycolate + Phosphate in the cytosol. Phosphoglycolate phosphatase (EC 3.1.3.18), encoded by WP_047184205.1 or WP_047184729.1 or WP_060669110.1.
- D-Mannose 1-phosphate <=> D-Mannose 6-phosphate in the cytosol. Phosphomannomutase (EC 5.4.2.8), encoded by WP_060667736.1.
- H2O + D-Mannose 6-phosphate => D-Mannose + Phosphate in the cytosol. Mannose 6-phosphate phosphatase, encoded by WP_060667535.1 or WP_060667585.1 or WP_060668467.1.
- ATP + D-Mannose => ADP + H+ + D-Mannose 6-phosphate in the cytosol. Hexokinase (D-mannose:ATP) (EC 2.7.1.7), no gene assigned.
- Alpha-D-Ribose 1-phosphate <=> Alpha-D-Ribose 5-phosphate in the cytosol. Phosphopentomutase (EC 5.4.2, 5.4.2.2, 5.4.2.7), encoded by WP_060667865.1 or WP_060668117.1.
- H2O + Alpha-D-Ribose 5-phosphate => Phosphate + D-Ribose in the cytosol. Ribose 5-phosphate phosphatase, encoded by WP_060667585.1 or WP_060668467.1.
- ATP + D-Ribose => ADP + H+ + Alpha-D-Ribose 5-phosphate in the cytosol. Ribokinase (EC 2.7.1.15), encoded by WP_047185976.1.
- H2O + Alpha,alpha'-Trehalose 6-phosphate => D-Glucose 6-phosphate + D-Glucose in the cytosol. Trehalose-6-phosphate hydrolase (EC 3.2.1.93), encoded by WP_060668414.1.

Genes: WP_047184228.1, WP_060668600.1, WP_047184886.1, WP_060667629.1, WP_047185822.1, WP_060669252.1, WP_047183650.1, WP_060668925.1, WP_047186619.1, WP_060668778.1, WP_060669320.1, WP_047184732.1, WP_047183680.1, WP_060668412.1, WP_060668951.1, WP_060668958.1, WP_083452478.1, WP_083452602.1, WP_060667706.1, WP_060667888.1, WP_047185976.1, WP_060668334.1, WP_060667585.1, WP_060668467.1, WP_060667610.1, WP_060668449.1, WP_060669254.1, WP_060669353.1, WP_060668298.1, WP_060668556.1, WP_047184726.1, WP_060668832.1, WP_060668575.1, WP_060667576.1, WP_060667704.1, WP_060668005.1, WP_060669111.1, WP_083452497.1, WP_060669208.1, WP_060668844.1, WP_060667679.1, WP_060667681.1, WP_047185223.1, WP_047183879.1, WP_060668123.1, WP_060667535.1, WP_060668373.1, WP_060668577.1, WP_060667611.1, WP_060667614.1, WP_060667720.1, WP_047185387.1, WP_047184205.1, WP_047184729.1, WP_060669110.1, WP_047184417.1, WP_060667736.1, WP_060667986.1, WP_047185177.1, WP_060667865.1, WP_060668117.1, WP_060669030.1, WP_060669131.1, WP_060668414.1, WP_060668307.1, WP_060668624.1